One subsystem of KBase model GCF_000024965.1, a genome-scale metabolic model of Xylanimonas cellulosilytica DSM 15894: 6 reactions and 5 genes.
The model file names no subsystems; reactions are grouped by the subsystem or pathway that their identifiers have in BiGG, VMH, KEGG or MetaCyc, so a group may be only a fragment of its pathway.

1. ATP:4-amino-5-hydroxymethyl-2-methylpyrimidine 5-phosphotransferase, EC 2.7.1.49
   ATP + Toxopyrimidine <-> ADP + H+ + 4-Amino-5-phosphomethyl-2-methylpyrimidine  (cytosol)
   Genes: XCEL_RS07290

2. ATP:4-amino-2-methyl-5-phosphomethylpyrimidine phosphotransferase, EC 2.7.4.7
   ATP + H+ + 4-Amino-5-phosphomethyl-2-methylpyrimidine <-> ADP + 4-Amino-2-methyl-5-diphosphomethylpyrimidine  (cytosol)
   Genes: XCEL_RS07290

3. 2-methyl-4-amino-5-hydroxymethylpyrimidine-diphosphate:4-methyl-5-(2-phosphoethyl)-thiazole 2-methyl-4-aminopyridine-5-methenyltransferase, EC 2.5.1.3
   4-Methyl-5--2-phosphoethyl-thiazole + 4-Amino-2-methyl-5-diphosphomethylpyrimidine <-> PPi + Thiamine phosphate  (cytosol)
   Genes: XCEL_RS07300

4. ATP:thiamin-phosphate phosphotransferase, EC 2.7.4.16
   ATP + H+ + Thiamine phosphate <-> ADP + TPP  (cytosol)
   Genes: XCEL_RS11480

5. glycine oxidase, EC 1.4.3.19
   Glycine -> 3 H+ + Iminoglycine  (cytosol)
   Genes: XCEL_RS07305

6. 1-Deoxy-D-xylulose-5-phosphate pyruvate-lyase (carboxylating), EC 2.2.1.7
   Pyruvate + H+ + Glyceraldehyde3-phosphate -> CO2 + 1-deoxy-D-xylulose5-phosphate  (cytosol)
   Genes: XCEL_RS09550

Genes: XCEL_RS07300, XCEL_RS07290, XCEL_RS07305, XCEL_RS09550, XCEL_RS11480

Subsystem: Thiamine metabolism